AGORA2 Staphylococcus aureus subsp aureus str Newman, a genome-scale metabolic model of Staphylococcus aureus subsp aureus str Newman: subsystems with one or two reactions

Polycyclic aromatic hydrocarbon degradation
- 1-Hydroxy-2-naphthoate + 2 H+ + NADH + O2 → 1,2-Naphthalenediol + CO2 + H2O + NAD+ in the cytosol. Salicylate hydroxylase (EC 1.14.13.1), encoded by CNH35_RS12995.
- H+ + NADH + O2 + Salicylic acid, o-Hydroxybenzoic acid → Catechol + CO2 + H2O + NAD+ in the cytosol. salicylate,NADH:oxygen oxidoreductase (1-hydroxylating, decarboxylating) (EC 1.14.13.1), encoded by CNH35_RS12995.

Benzoate degradation
- 2-Hydroxymuconate ⇌ 4-Oxalocrotonate in the cytosol. 4-oxalocrotonate tautomerase (EC 5.3.2.6), encoded by CNH35_RS07355.

Aminobenzoate degradation
- 4-nitrophenyl phosphate(2-) + H2O → H+ + phosphate + 4-Hydroxynitrobenzene, p-Nitrophenol in the cytosol. 4-Nitrophenyl phosphate phosphohydrolase (EC 3.1.3.1, 3.1.3.2, 3.1.3.41), encoded by CNH35_RS14830.
- Benzamide + H2O → benzoate + Ammonium in the cytosol. Acylamide aminohydrolase (EC 3.5.1.4), encoded by CNH35_RS11470.

Methane metabolism
- formaldehyde + D-ribulose 5-phosphate(2-) ⇌ D-arabino-6-Phospho-hex-3-ulose in the cytosol. D-arabino-3-Hexulose 6-phosphate formaldehyde-lyase (EC 4.1.2.43), encoded by CNH35_RS03175.
- D-arabino-6-Phospho-hex-3-ulose ⇌ D-Fructose 6-phosphate in the cytosol. 6-phospho-3-hexuloisomerase (EC 5.3.1.27), encoded by CNH35_RS03180.

Oxidative phosphorylation
- 4 H+ [cytosol] + 0.5 O2 [cytosol] + Ubiquinol-8 [cytosol] → H2O [cytosol] + 4 H+ [extracellular space] + Ubiquinone-8 [cytosol]. Cytochrome Cbb3 oxidase (Ubiquinol) (EC 1.10.3.10), encoded by 426430.8.1001_10.peg or 426430.8.1002_9.peg or 426430.8.1003_11.peg or 426430.8.1004_12.peg.
- H2O + Diphosphate → H+ + 2 phosphate in the cytosol. Inorganic Diphosphatase (EC 3.6.1.1), encoded by CNH35_RS10915.

tRNA Charging
- L-Glutamyl-tRNA(Glu) + H+ + NADPH → L-Glutamate 1-semialdehyde + NADP+ + tRNA (Glu) in the cytosol. glutamyl-tRNA reductase (EC 1.2.1.70), encoded by CNH35_RS08930.
- ATP + L-glutamate + tRNA (Glu) → AMP + L-Glutamyl-tRNA(Glu) + Diphosphate in the cytosol. Glutamyl-tRNA synthetase (EC 6.1.1.17), encoded by CNH35_RS02940.

Miscellaneous
- CO2 + H2O ⇌ H+ + Bicarbonate in the cytosol. Carboxylic Acid Dissociation (EC 4.2.1.1), no gene assigned.

Selenoamino acid metabolism
- H2O + selenomethionine ⇌ 2-Oxobutanoate + Methaneselenol + Ammonium in the cytosol. Cystathionine Gamma-Lyase (EC 4.4.1.1), encoded by 426430.8.468.peg.

Biosynthesis of siderophore group nonribosomal peptides
- H2O + Isochorismate → 2,3-Dihydro-2,3-dihydroxybenzoate + Pyruvate in the cytosol. isochorismatase (EC 3.3.2.1), encoded by CNH35_RS14930.

Nitrogen metabolism
- NADH + 2 Nitric oxide + 2 O2 → H+ + NAD+ + 2 Nitrate in the cytosol. nitric oxide dioxygenase (EC 1.14.12.17), encoded by 426430.8.187_87.peg.
- NADPH + 2 Nitric oxide + 2 O2 → H+ + NADP+ + 2 Nitrate in the cytosol. nitric oxide dioxygenase (EC 1.14.12.17), encoded by 426430.8.187_87.peg.

Lipoate metabolism
- ATP + Lipoate ⇌ lipoyl-AMP(1-) + Diphosphate in the cytosol. RE1944 (EC 2.3.1.65), encoded by CNH35_RS05160 or CNH35_RS01870.

Sulfur metabolism
- 5 H+ + 3 NADPH + Sulfite → 3 H2O + Hydrogen sulfide + 3 NADP+ in the cytosol. sulfite reductase (NADPH2) (EC 1.8.1.2), encoded by 426430.8.2729_15.peg or 426430.8.2730_15.peg.
- H+ + NADPH + Oxidized thioredoxin ⇌ NADP+ + Reduced thioredoxin in the cytosol. Thioredoxin reductase (EC 1.8.1.9), encoded by CNH35_RS13355 or CNH35_RS04270 or CNH35_RS07975.

Others
- H2O + Peptide-L-methionine + Oxidized thioredoxin ⇌ Peptide-L-methionine (R)-S-oxide + Reduced thioredoxin in the cytosol. Peptide-methionine thioredoxin-disulfide S-oxidoreductase, encoded by CNH35_RS07670.